One subsystem of 673548.0 (lanl/friendlyNets), a genome-scale metabolic model of Comamonas terrae: 7 reactions and 7 genes.
The model file names no subsystems; reactions are grouped by the subsystem or pathway that their identifiers have in BiGG, VMH, KEGG or MetaCyc, so a group may be only a fragment of its pathway.

reaction | equation | compartment | EC | gene rule | PMID
adenylyltransferase and sulfurtransferase MOCS3 | Carboxyadenylated-MPT-synthases + PPi -> MPT-Synthases + ATP | cytosol | 2.7.7.80 | Cte04_RS12355 [WP_066477761.1] | -
thiocarboxylated molybdopterin synthase:cyclic pyranopterin monophosphate sulfurtransferase | Molybdopterin + 2 MPT-Synthases -> H2O + 8-amino-2,12,12-trihydroxy-4,4a,5a,6,9,10,11,11a,12,12a-decahydro-[1,3,2]dioxaphosphinino[4',5':5,6]pyrano[3,2-g]pteridine 2-oxide + 2 Thiocarboxylated-MPT-synthases | cytosol | 2.8.1.12 | Cte04_RS04120 [WP_066473926.1] | -
rxn41896_c0 | 8-amino-2,12,12-trihydroxy-4,4a,5a,6,9,10,11,11a,12,12a-decahydro-[1,3,2]dioxaphosphinino[4',5':5,6]pyrano[3,2-g]pteridine 2-oxide + 2 Thiocarboxylated-MPT-synthases + H2O <-> Molybdopterin + 2 C-terminal Gly-Gly residue + 4 H+ | cytosol | 2.8.1.12 | Cte04_RS04120 [WP_066473926.1] | -
ATP:molybdopterin adenylyltransferase | ATP + Molybdopterin <-> PPi + 5'-O-{[({[(5aR,8R,9aR)-2-amino-4-oxo-6-sulfanyl-7-sulfido-3,5,5a,8,9a,10-hexahydro-4H-pyrano[3,2-g]pteridin-8-yl]methoxy}phosphinato)oxy]phosphinato}adenosine | cytosol | 2.7.7.75 | mog [WP_066476398.1] | -
adenylyl-molybdopterin:molybdate molybdate transferase (AMP-forming) | Molybdate + 5'-O-{[({[(5aR,8R,9aR)-2-amino-4-oxo-6-sulfanyl-7-sulfido-3,5,5a,8,9a,10-hexahydro-4H-pyrano[3,2-g]pteridin-8-yl]methoxy}phosphinato)oxy]phosphinato}adenosine + H+ -> Mo-molybdopterin + H2O + AMP | cytosol | 2.10.1.1 | Cte04_RS04155 [WP_066472483.1] or moeA [WP_066480419.1] | -
rxn45996_c0 | H2O + (8S)-3',8-cyclo-7,8-dihydroguanosine 5'-triphosphate <-> PPi + 8-amino-2,12,12-trihydroxy-4,4a,5a,6,9,10,11,11a,12,12a-decahydro-[1,3,2]dioxaphosphinino[4',5':5,6]pyrano[3,2-g]pteridine 2-oxide | cytosol | 4.6.1.17 | moaC [WP_066474202.1] | -
rxn45425_c0 | A(H2) + S-Adenosyl-L-methionine + GTP <-> an oxidized electron carrier + (8S)-3',8-cyclo-7,8-dihydroguanosine 5'-triphosphate + L-Methionine + H+ + 5'-Deoxyadenosine | cytosol | 4.1.99.22 | moaA [WP_066480425.1] | -

Genes: Cte04_RS04120, Cte04_RS12355, moaA, moaC, Cte04_RS04155, moeA, mog

Subsystem: molybdenum cofactor biosynthesis